A KEGG organism pathway
Organism: Malaciobacter pacificus (Prokaryotes > Bacteria > Campylobacterota > Malaciobacter)
Projected from a reference pathway through KEGG orthologs, so not all of it need apply to this organism.

Reaction sequence 1:
(1) Pyruvate => (S)-2-Acetolactate. (S)-2-Acetolactate + CO2 <=> 2 Pyruvate (R00226, EC 2.2.1.6). Catalysed by acetolactate synthase I/II/III large subunit: ilvI (APAC_1452), als (APAC_2570); acetolactate synthase I/III small subunit: ilvH (APAC_1451).
(2) (S)-2-Acetolactate <=> 3-Hydroxy-3-methyl-2-oxobutanoic acid (R05071, EC 1.1.1.86). Catalysed by ketol-acid reductoisomerase: ilvC (APAC_2283).
(3) 3-Hydroxy-3-methyl-2-oxobutanoic acid => (R)-2,3-Dihydroxy-3-methylbutanoate. (R)-2,3-Dihydroxy-3-methylbutanoate + NADP+ <=> 3-Hydroxy-3-methyl-2-oxobutanoic acid + NADPH + H+ (R04440, EC 1.1.1.86). Catalysed by ketol-acid reductoisomerase: ilvC.
Alternative to steps 2-3: (S)-2-Acetolactate => (R)-2,3-Dihydroxy-3-methylbutanoate. (R)-2,3-Dihydroxy-3-methylbutanoate + NADP+ <=> (S)-2-Acetolactate + NADPH + H+ (R04439, EC 1.1.1.86). Catalysed by ketol-acid reductoisomerase: ilvC.
(4) (R)-2,3-Dihydroxy-3-methylbutanoate => 3-Methyl-2-oxobutanoic acid. (R)-2,3-Dihydroxy-3-methylbutanoate <=> 3-Methyl-2-oxobutanoic acid + H2O (R04441, EC 4.2.1.9). Catalysed by dihydroxy-acid dehydratase: ilvD (APAC_2400).
(5) 3-Methyl-2-oxobutanoic acid <=> L-Valine. L-Valine + 2-Oxoglutarate <=> 3-Methyl-2-oxobutanoic acid + L-Glutamate (R01214, EC 2.6.1.42). Catalysed by branched-chain amino acid aminotransferase: ilvE (APAC_0152).
(6) New starting compound: 2-Oxobutanoate => (S)-2-Aceto-2-hydroxybutanoate. Pyruvate + 2-Oxobutanoate <=> (S)-2-Aceto-2-hydroxybutanoate + CO2 (R08648, EC 2.2.1.6). Catalysed by acetolactate synthase I/II/III large subunit: ilvI, als; acetolactate synthase I/III small subunit: ilvH.
(7) (S)-2-Aceto-2-hydroxybutanoate <=> (R)-3-Hydroxy-3-methyl-2-oxopentanoate (R05069, EC 1.1.1.86). Catalysed by ketol-acid reductoisomerase: ilvC.
(8) (R)-3-Hydroxy-3-methyl-2-oxopentanoate => (R)-2,3-Dihydroxy-3-methylpentanoate. (R)-2,3-Dihydroxy-3-methylpentanoate + NADP+ <=> (R)-3-Hydroxy-3-methyl-2-oxopentanoate + NADPH + H+ (R05068, EC 1.1.1.86). Catalysed by ketol-acid reductoisomerase: ilvC.
(9) (R)-2,3-Dihydroxy-3-methylpentanoate => (S)-3-Methyl-2-oxopentanoic acid. (R)-2,3-Dihydroxy-3-methylpentanoate <=> (S)-3-Methyl-2-oxopentanoic acid + H2O (R05070, EC 4.2.1.9). Catalysed by dihydroxy-acid dehydratase: ilvD.
(10) (S)-3-Methyl-2-oxopentanoic acid <=> L-Isoleucine. L-Isoleucine + 2-Oxoglutarate <=> (S)-3-Methyl-2-oxopentanoic acid + L-Glutamate (R02199, EC 2.6.1.42). Catalysed by branched-chain amino acid aminotransferase: ilvE.

Reaction sequence 2:
(1) Oxaloacetate + Acetyl-CoA => Citrate. Citrate + CoA <=> Acetyl-CoA + H2O + Oxaloacetate (R00351, EC 2.3.3.1, 2.3.3.5). Catalysed by citrate synthase: gltA (APAC_2183); 2-methylcitrate synthase: prpC (APAC_2232).
(2) Citrate => Isocitrate. Citrate <=> cis-Aconitate + H2O (R01325, EC 4.2.1.3). Catalysed by aconitate hydratase: acnA (APAC_1230); aconitate hydratase 2 / 2-methylisocitrate dehydratase: acnB (APAC_1015). Then: Isocitrate <=> cis-Aconitate + H2O (R01900, EC 4.2.1.3). Catalysed by aconitate hydratase: acnA; aconitate hydratase 2 / 2-methylisocitrate dehydratase: acnB. Alternatively: Citrate <=> Isocitrate (R01324, EC 4.2.1.3). Catalysed by aconitate hydratase: acnA; aconitate hydratase 2 / 2-methylisocitrate dehydratase: acnB.
(3) Isocitrate => 2-Oxoglutarate. Isocitrate + NADP+ <=> Oxalosuccinate + NADPH + H+ (R01899, EC 1.1.1.42). Catalysed by isocitrate dehydrogenase: icd (APAC_1279). Then: Oxalosuccinate <=> 2-Oxoglutarate + CO2 (R00268, EC 1.1.1.42). Catalysed by isocitrate dehydrogenase: icd. Alternatively: Isocitrate + NADP+ <=> 2-Oxoglutarate + CO2 + NADPH + H+ (R00267, EC 1.1.1.42). Catalysed by isocitrate dehydrogenase: icd.

Reaction sequence 3:
(1) L-Glutamate => N-Acetyl-L-glutamate. Acetyl-CoA + L-Glutamate <=> CoA + N-Acetyl-L-glutamate (R00259, EC 2.3.1.1). Catalysed by amino-acid N-acetyltransferase: APAC_1251; glutamate N-acetyltransferase / amino-acid N-acetyltransferase: argJ (APAC_1727).
(2) N-Acetyl-L-glutamate => N-Acetyl-L-glutamate 5-phosphate. ATP + N-Acetyl-L-glutamate <=> ADP + N-Acetyl-L-glutamate 5-phosphate (R02649, EC 2.7.2.8). Catalysed by acetylglutamate kinase: argB (APAC_0332).
(3) N-Acetyl-L-glutamate 5-phosphate => N-Acetyl-L-glutamate 5-semialdehyde. N-Acetyl-L-glutamate 5-semialdehyde + Orthophosphate + NADP+ <=> N-Acetyl-L-glutamate 5-phosphate + NADPH + H+ (R03443, EC 1.2.1.38). Catalysed by N-acetyl-gamma-glutamyl-phosphate reductase: argC (APAC_0690).
(4) N-Acetyl-L-glutamate 5-semialdehyde => N-Acetylornithine. N-Acetylornithine + 2-Oxoglutarate <=> N-Acetyl-L-glutamate 5-semialdehyde + L-Glutamate (R02283, EC 2.6.1.11). Catalysed by acetylornithine/N-succinyldiaminopimelate aminotransferase: argD (APAC_2257).
(5) N-Acetylornithine => L-Ornithine. N-Acetylornithine + L-Glutamate <=> L-Ornithine + N-Acetyl-L-glutamate (R02282, EC 2.3.1.35). Catalysed by glutamate N-acetyltransferase / amino-acid N-acetyltransferase: argJ.

Reaction sequence 4:
(1) 3-Methyl-2-oxobutanoic acid + Acetyl-CoA => alpha-Isopropylmalate. alpha-Isopropylmalate + CoA <=> Acetyl-CoA + 3-Methyl-2-oxobutanoic acid + H2O (R01213, EC 2.3.3.13). Catalysed by 2-isopropylmalate synthase: leuA (APAC_0500).
(2) alpha-Isopropylmalate => (2R,3S)-3-Isopropylmalate. alpha-Isopropylmalate <=> 2-Isopropylmaleate + H2O (R03968, EC 4.2.1.33). Catalysed by 3-isopropylmalate/(R)-2-methylmalate dehydratase large subunit: leuC (APAC_0194); 3-isopropylmalate/(R)-2-methylmalate dehydratase small subunit: leuD (APAC_1092). Then: (2R,3S)-3-Isopropylmalate <=> 2-Isopropylmaleate + H2O (R04001, EC 4.2.1.33). Catalysed by 3-isopropylmalate/(R)-2-methylmalate dehydratase large subunit: leuC; 3-isopropylmalate/(R)-2-methylmalate dehydratase small subunit: leuD.
(3) (2R,3S)-3-Isopropylmalate => 4-Methyl-2-oxopentanoate. (2R,3S)-3-Isopropylmalate + NAD+ <=> (2S)-2-Isopropyl-3-oxosuccinate + NADH + H+ (R04426, EC 1.1.1.85). Catalysed by 3-isopropylmalate dehydrogenase: leuB (APAC_1093). Then: 4-Methyl-2-oxopentanoate + CO2 <=> (2S)-2-Isopropyl-3-oxosuccinate (R01652). Non-enzymatic.

Reaction sequence 5:
(1) L-Aspartate => 4-Phospho-L-aspartate. ATP + L-Aspartate <=> ADP + 4-Phospho-L-aspartate (R00480, EC 2.7.2.4). Catalysed by aspartate kinase: APAC_0827, lysC (APAC_1426).
(2) 4-Phospho-L-aspartate => L-Aspartate 4-semialdehyde. L-Aspartate 4-semialdehyde + Orthophosphate + NADP+ <=> 4-Phospho-L-aspartate + NADPH + H+ (R02291, EC 1.2.1.11). Catalysed by aspartate-semialdehyde dehydrogenase: asd (APAC_1724).
(3) L-Aspartate 4-semialdehyde => L-2,4-Diaminobutanoate. L-Glutamate + L-Aspartate 4-semialdehyde <=> 2-Oxoglutarate + L-2,4-Diaminobutanoate (R06977, EC 2.6.1.76). Catalysed by diaminobutyrate-2-oxoglutarate transaminase: ectB (APAC_0830).
(4) L-2,4-Diaminobutanoate => N(gamma)-Acetyldiaminobutyrate. L-2,4-Diaminobutanoate + Acetyl-CoA <=> N(gamma)-Acetyldiaminobutyrate + CoA (R06978, EC 2.3.1.178). Catalysed by L-2,4-diaminobutyric acid acetyltransferase: ectA (APAC_0831).
(5) N(gamma)-Acetyldiaminobutyrate => Ectoine. N(gamma)-Acetyldiaminobutyrate <=> H2O + Ectoine (R06979, EC 4.2.1.108). Catalysed by L-ectoine synthase: ectC (APAC_0829).

Reaction sequence 6:
(1) Pyruvate + Thiamin diphosphate => 2-(alpha-Hydroxyethyl)thiamine diphosphate. Pyruvate + Thiamin diphosphate <=> 2-(alpha-Hydroxyethyl)thiamine diphosphate + CO2 (R00014, EC 1.2.4.1, 2.2.1.6). Catalysed by pyruvate dehydrogenase E1 component: aceE (APAC_2296); acetolactate synthase I/II/III large subunit: ilvI, als; acetolactate synthase I/III small subunit: ilvH.
(2) 2-(alpha-Hydroxyethyl)thiamine diphosphate + Enzyme N6-(lipoyl)lysine <=> [Dihydrolipoyllysine-residue acetyltransferase] S-acetyldihydrolipoyllysine + Thiamin diphosphate (R03270, EC 1.2.4.1). Catalysed by pyruvate dehydrogenase E1 component: aceE.
(3) [Dihydrolipoyllysine-residue acetyltransferase] S-acetyldihydrolipoyllysine => Acetyl-CoA + Enzyme N6-(dihydrolipoyl)lysine. Acetyl-CoA + Enzyme N6-(dihydrolipoyl)lysine <=> CoA + [Dihydrolipoyllysine-residue acetyltransferase] S-acetyldihydrolipoyllysine (R02569, EC 2.3.1.12). Catalysed by pyruvate dehydrogenase E2 component (dihydrolipoyllysine-residue acetyltransferase): aceF (APAC_2295).
Alternative to steps 1-3: Pyruvate => Acetyl-CoA. Pyruvate + CoA + NAD+ <=> Acetyl-CoA + CO2 + NADH + H+ (R00209, EC 1.2.1.104). Catalysed by pyruvate dehydrogenase E1 component: aceE; dihydrolipoyl dehydrogenase: lpdA (APAC_2294); pyruvate dehydrogenase E2 component (dihydrolipoyllysine-residue acetyltransferase): aceF. Alternatively: 2 Reduced ferredoxin + Acetyl-CoA + CO2 + 2 H+ <=> 2 Oxidized ferredoxin + Pyruvate + CoA (R01196, EC 1.2.7.1, 1.2.7.11). Catalysed by pyruvate ferredoxin oxidoreductase alpha subunit: porA (APAC_0173); pyruvate ferredoxin oxidoreductase beta subunit: porB (APAC_0172); pyruvate ferredoxin oxidoreductase delta subunit: porD (APAC_0174); pyruvate ferredoxin oxidoreductase gamma subunit: porG (APAC_0175); 2-oxoglutarate/2-oxoacid ferredoxin oxidoreductase subunit alpha: oorA (APAC_1694); 2-oxoglutarate/2-oxoacid ferredoxin oxidoreductase subunit beta: oorB (APAC_1695). Alternatively: Pyruvate + CoA + Oxidized flavodoxin <=> Acetyl-CoA + CO2 + Reduced flavodoxin (R10866, EC 1.2.8.1). Catalysed by pyruvate synthase (flavodoxin) subunit A: porA; pyruvate synthase (flavodoxin) subunit B: porB; pyruvate synthase (flavodoxin) subunit C: porG; pyruvate synthase (flavodoxin) subunit D: porD.
(4) Enzyme N6-(dihydrolipoyl)lysine => Enzyme N6-(lipoyl)lysine. Enzyme N6-(dihydrolipoyl)lysine + NAD+ <=> Enzyme N6-(lipoyl)lysine + NADH + H+ (R07618, EC 1.8.1.4). Catalysed by dihydrolipoyl dehydrogenase: lpdA.

Reaction sequence 7 (genes listed for only part of it):
(1) Pyruvate => (R)-2-Methylmalate. Reaction R07399. No gene is listed for this step.
(2) (R)-2-Methylmalate => 2-Methylmaleate. (R)-2-Methylmalate <=> 2-Methylmaleate + H2O (R03896, EC 4.2.1.35). Catalysed by 3-isopropylmalate/(R)-2-methylmalate dehydratase large subunit: leuC; 3-isopropylmalate/(R)-2-methylmalate dehydratase small subunit: leuD.
(3) 2-Methylmaleate => D-erythro-3-Methylmalate. 2-Methylmaleate + H2O <=> D-erythro-3-Methylmalate (R03898, EC 4.2.1.35). Catalysed by 3-isopropylmalate/(R)-2-methylmalate dehydratase large subunit: leuC; 3-isopropylmalate/(R)-2-methylmalate dehydratase small subunit: leuD.
(4) D-erythro-3-Methylmalate => 2-Oxobutanoate. 2-Oxobutanoate + CO2 + NADH + H+ <=> D-erythro-3-Methylmalate + NAD+ (R00994, EC 1.1.1.85). Catalysed by 3-isopropylmalate dehydrogenase: leuB.

Further reactions:
Links 2-Oxoglutarate + L-Phenylalanine and L-Glutamate + Phenylpyruvate. L-Phenylalanine + 2-Oxoglutarate <=> Phenylpyruvate + L-Glutamate (R00694, EC 2.6.1.1). Catalysed by aspartate aminotransferase: aspB (APAC_1629).
Links 2-Oxoglutarate + L-Tyrosine and L-Glutamate + 3-(4-Hydroxyphenyl)pyruvate. L-Tyrosine + 2-Oxoglutarate <=> 3-(4-Hydroxyphenyl)pyruvate + L-Glutamate (R00734, EC 2.6.1.1). Catalysed by aspartate aminotransferase: aspB.
2-Oxoglutarate => Succinyl-CoA. 2 Reduced ferredoxin + Succinyl-CoA + CO2 + 2 H+ <=> 2 Oxidized ferredoxin + 2-Oxoglutarate + CoA (R01197, EC 1.2.7.11, 1.2.7.3). Catalysed by 2-oxoglutarate/2-oxoacid ferredoxin oxidoreductase subunit alpha: oorA; 2-oxoglutarate/2-oxoacid ferredoxin oxidoreductase subunit beta: oorB; 2-oxoglutarate ferredoxin oxidoreductase subunit delta: oorD (APAC_1693); 2-oxoglutarate ferredoxin oxidoreductase subunit gamma: oorC (APAC_1696).
2-Oxoglutarate => Succinyl-CoA. 2-Oxoglutarate + CoA + NAD+ <=> Succinyl-CoA + CO2 + NADH + H+ (R08549, EC 1.2.1.105). Catalysed by dihydrolipoyl dehydrogenase: lpdA.
2-Oxoadipate => Glutaryl-CoA. 2-Oxoadipate + CoA + NAD+ <=> Glutaryl-CoA + CO2 + NADH + H+ (R01933, EC 1.2.1.-). Catalysed by dihydrolipoyl dehydrogenase: lpdA.
2-Oxoadipate <=> L-2-Aminoadipate. L-2-Aminoadipate + 2-Oxoglutarate <=> 2-Oxoadipate + L-Glutamate (R01939, EC 2.6.1.39). Catalysed by 2-aminoadipate transaminase: APAC_2199.
3-Methyl-2-oxobutanoic acid => 2-Methylpropanoyl-CoA. 3-Methyl-2-oxobutanoic acid + CoA + NAD+ <=> 2-Methylpropanoyl-CoA + CO2 + NADH + H+ (R01210, EC 1.2.1.25). Catalysed by dihydrolipoyl dehydrogenase: lpdA.
2-Oxobutanoate => Propanoyl-CoA. 2 Oxidized ferredoxin + 2-Oxobutanoate + CoA <=> 2 Reduced ferredoxin + Propanoyl-CoA + CO2 + 2 H+ (R01199, EC 1.2.7.1). Catalysed by pyruvate ferredoxin oxidoreductase alpha subunit: porA; pyruvate ferredoxin oxidoreductase beta subunit: porB; pyruvate ferredoxin oxidoreductase delta subunit: porD; pyruvate ferredoxin oxidoreductase gamma subunit: porG.
2-Oxobutanoate <=> (S)-2-Aminobutanoate. (S)-2-Aminobutanoate + 2-Oxoglutarate <=> 2-Oxobutanoate + L-Glutamate (R10991, EC 2.6.1.42). Catalysed by branched-chain amino acid aminotransferase: ilvE.
(S)-3-Methyl-2-oxopentanoic acid => (S)-2-Methylbutanoyl-CoA. (S)-3-Methyl-2-oxopentanoic acid + CoA + NAD+ <=> (S)-2-Methylbutanoyl-CoA + CO2 + NADH + H+ (R03171, EC 1.2.1.25). Catalysed by dihydrolipoyl dehydrogenase: lpdA.
Oxaloacetate <=> L-Aspartate. L-Aspartate + 2-Oxoglutarate <=> Oxaloacetate + L-Glutamate (R00355, EC 2.6.1.1). Catalysed by aspartate aminotransferase: aspB.
alpha-Isopropylmalate => (2R,3S)-3-Isopropylmalate. (2R,3S)-3-Isopropylmalate <=> alpha-Isopropylmalate (R10170, EC 4.2.1.33). Catalysed by 3-isopropylmalate/(R)-2-methylmalate dehydratase large subunit: leuC; 3-isopropylmalate/(R)-2-methylmalate dehydratase small subunit: leuD.
(2R,3S)-3-Isopropylmalate => 4-Methyl-2-oxopentanoate. (2R,3S)-3-Isopropylmalate + NAD+ <=> 4-Methyl-2-oxopentanoate + CO2 + NADH + H+ (R10052, EC 1.1.1.85). Catalysed by 3-isopropylmalate dehydrogenase: leuB.
4-Methyl-2-oxopentanoate <=> L-Leucine. L-Leucine + 2-Oxoglutarate <=> 4-Methyl-2-oxopentanoate + L-Glutamate (R01090, EC 2.6.1.42). Catalysed by branched-chain amino acid aminotransferase: ilvE.
4-Methyl-2-oxopentanoate => 3-Methylbutanoyl-CoA. 4-Methyl-2-oxopentanoate + CoA + NAD+ <=> 3-Methylbutanoyl-CoA + CO2 + NADH + H+ (R01651, EC 1.2.1.25). Catalysed by dihydrolipoyl dehydrogenase: lpdA.
L-Alanine <=> Pyruvate. L-Alanine + Glyoxylate <=> Pyruvate + Glycine (R00369, EC 2.6.1.-). Catalysed by 2-aminoadipate transaminase: APAC_2199.
2-(2'-Methylthio)ethylmalic acid <=> 3-(2'-Methylthio)ethylmalic acid (R08620, EC 4.2.1.170). Catalysed by 3-isopropylmalate/(R)-2-methylmalate dehydratase large subunit: leuC.
Links 2-Oxo-5-methylthiopentanoic acid and Homomethionine. 2-Oxo-5-methylthiopentanoic acid + L-Amino acid <=> Homomethionine + 2-Oxo acid (R08622, EC 2.6.1.-). Catalysed by branched-chain amino acid aminotransferase: ilvE.
2-(3'-Methylthio)propylmalic acid <=> 3-(3'-Methylthio)propylmalic acid (R08624, EC 4.2.1.170). Catalysed by 3-isopropylmalate/(R)-2-methylmalate dehydratase large subunit: leuC.
Links 2-Oxo-6-methylthiohexanoic acid and Dihomomethionine. 2-Oxo-6-methylthiohexanoic acid + L-Amino acid <=> Dihomomethionine + 2-Oxo acid (R08626, EC 2.6.1.-). Catalysed by branched-chain amino acid aminotransferase: ilvE.
2-(4'-Methylthio)butylmalic acid <=> 3-(4'-Methylthio)butylmalic acid (R08628, EC 4.2.1.170). Catalysed by 3-isopropylmalate/(R)-2-methylmalate dehydratase large subunit: leuC.
2-(5'-Methylthio)pentylmalic acid <=> 3-(5'-Methylthio)pentylmalic acid (R08634, EC 4.2.1.170). Catalysed by 3-isopropylmalate/(R)-2-methylmalate dehydratase large subunit: leuC.
2-(6'-Methylthio)hexylmalic acid <=> 3-(6'-Methylthio)hexylmalic acid (R08641, EC 4.2.1.170). Catalysed by 3-isopropylmalate/(R)-2-methylmalate dehydratase large subunit: leuC.
2-(7'-Methylthio)heptylmalic acid <=> 3-(7'-Methylthio)heptylmalic acid (R08645, EC 4.2.1.170). Catalysed by 3-isopropylmalate/(R)-2-methylmalate dehydratase large subunit: leuC.

This pathway is 2-Oxocarboxylic acid metabolism - Malaciobacter pacificus.
KEGG pathway apai01210
Class: Pathway map

Modules complete in this genome:
Valine/isoleucine biosynthesis, pyruvate => valine / 2-oxobutanoate => isoleucine (M00019)
Ornithine biosynthesis, glutamate => ornithine (M00028)
Ectoine biosynthesis, aspartate => ectoine (M00033)
Citrate cycle, first carbon oxidation, oxaloacetate => 2-oxoglutarate (M00010)
Leucine biosynthesis, 2-oxoisovalerate => 2-oxoisocaproate (M00432)
Pyruvate oxidation, pyruvate => acetyl-CoA (M00307)
